# Cardiolipin Biosynthesis CL(i-12:0/i-12:0/18:0/18:0) (SMP0553954)

Organism: Bos taurus
Category: Metabolite Pathway / Metabolic
Propagated by homology from SMP0375929

## Reactions among these elements
1. Dihydroxyacetone phosphate + NADH => Glycerol 3-phosphate + NAD; catalysed by Glycerol-3-phosphate dehydrogenase [NAD(+)], cytoplasmic (GPD1)
2. Isododecanoyl-CoA + Glycerol 3-phosphate => Coenzyme A + LysoPA(i-12:0/0:0); catalysed by Glycerol-3-phosphate acyltransferase
3. LysoPA(i-12:0/0:0) + Isododecanoyl-CoA => PA(i-12:0/i-12:0) + Coenzyme A; catalysed by 1-Acyl-sn-glycerol-3-phosphate acyltransferase epsilon
4. Cytidine triphosphate + PA(i-12:0/i-12:0) => Pyrophosphate + CDP-DG(i-12:0/i-12:0); catalysed by Phosphatidate cytidylyltransferase 2
5. CDP-DG(i-12:0/i-12:0) + Glycerol 3-phosphate => PGP(i-12:0/i-12:0) + Cytidine monophosphate; catalysed by CDP-diacylglycerol--glycerol-3-phosphate 3-phosphatidyltransferase, mitochondrial

## Proteins
Glycerol-3-phosphate dehydrogenase [NAD(+)], cytoplasmic (GPD1, Q5EA88); Glycerol-3-phosphate dehydrogenase [NAD(+)], cytoplasmic (GPD1, Q2HJE6); Phosphatidate cytidylyltransferase 2 (CDS2, A0JNC1); CDP-diacylglycerol--glycerol-3-phosphate 3-phosphatidyltransferase, mitochondrial (PGS1, Q2KJ28); Glycerol-3-phosphate acyltransferase; 1-Acyl-sn-glycerol-3-phosphate acyltransferase epsilon; Phosphatidylglycerophosphatase and protein-tyrosine phosphatase 1; Cardiolipin synthase

## Genes in the diagram
GPAM, AGPAT4, PTPMT1, CRLS1

## Metabolites
CDP-DG(18:0/18:0); CDP-DG(i-12:0/i-12:0); Coenzyme A; Cytidine monophosphate; Cytidine triphosphate; Dihydroxyacetone phosphate; Glycerol 3-phosphate; Hydrogen Ion; Isododecanoyl-CoA; LysoPA(i-12:0/0:0); NAD; NADH; PA(i-12:0/i-12:0); PG(16:0/16:0); PGP(i-12:0/i-12:0); Phosphate; Pyrophosphate; Water

## Summary
Cardiolipin (CL) is an important component of the inner mitochondrial membrane where it constitutes about 20% of the total lipid composition. It is essential for the optimal function of numerous enzymes that are involved in mitochondrial energy metabolism (Wikipedia). Cardiolipin biosynthesis occurs mainly in the mitochondria, but there also exists an alternative synthesis route for CDP-diacylglycerol that takes place in the endoplasmic reticulum. This second route may supplement this pathway. All membrane-localized enzymes are coloured dark green in the image. First, dihydroxyacetone phosphate (or glycerone phosphate) from glycolysis is used by the cytosolic enzyme glycerol-3-phosphate dehydrogenase [NAD(+)] to synthesize sn-glycerol 3-phosphate. Second, the mitochondrial outer membrane enzyme glycerol-3-phosphate acyltransferase esterifies an acyl-group to the sn-1 position of sn-glycerol 3-phosphate to form 1-acyl-sn-glycerol 3-phosphate (lysophosphatidic acid or LPA). Third, the enzyme 1-acyl-sn-glycerol-3-phosphate acyltransferase converts LPA into phosphatidic acid (PA or 1,2-diacyl-sn-glycerol 3-phosphate) by esterifying an acyl-group to the sn-2 position of the glycerol backbone. PA is then transferred to the inner mitochondrial membrane to continue cardiolipin synthesis. Fourth, magnesium-dependent phosphatidate cytidylyltransferase catalyzes the conversion of PA into CDP-diacylglycerol. Fifth, CDP-diacylglycerol--glycerol-3-phosphate 3-phosphatidyltransferase synthesizes phosphatidylglycerophosphate (PGP). Sixth, phosphatidylglycerophosphatase and protein-tyrosine phosphatase dephosphorylates PGP to form phosphatidylglycerol (PG). Last, cardiolipin synthase catalyzes the synthesis of cardiolipin by transferring a phosphatidyl group from a second CDP-diacylglycerol to PG. It requires a divalent metal cation cofactor.

## References
PMID 16305752, PMID 16276094, PMID 19393038